Fructose and mannose metabolism in an organism or community that the file does not name
Subsystem of ModelinRefCondition_fpram_c (bgoli/cbmpy-dev), a genome-scale metabolic model of an organism or community that the file does not name. It holds 3 reactions.
The model file names no subsystems; reactions are grouped by the subsystem or pathway that their identifiers have in BiGG, VMH, KEGG or MetaCyc, so a group may be only a fragment of its pathway.

1. GDP-L-fucose synthase (GFUCS), EC 1.1.1.271
   H+ + NADPH + GDP-4-dehydro-6-deoxy-D-mannose → NADP+ + GDP-L-fucose  (cytosol)

2. D-Fructose 1-phosphate D-glyceraldehyde-3-phosphate-lyase (FBA2), EC 4.1.2.13
   D-Fructose 1-phosphate ⇌ D-Glyceraldehyde + Dihydroxyacetone phosphate  (cytosol)

3. mannose-1-phosphate guanylyltransferase (MAN1PT), EC 2.7.7.13
   H+ + GTP + D-Mannose 1-phosphate → Diphosphate + GDP-D-mannose  (cytosol)